. (ModelSEED/MicrobiomeNotebooks): Biotin metabolism
Organism: Ruminococcus flavefaciens
4 reactions and 3 genes.
The model file names no subsystems; reactions are grouped by the subsystem or pathway that their identifiers have in BiGG, VMH, KEGG or MetaCyc, so a group may be only a fragment of its pathway.

reaction | equation | compartment | EC | gene rule | PMID
rxn00792_c0: Biotin:CoA ligase (AMP-forming) | ATP + BIOT -> PPi + Biotinyl-5-AMP | cytosol | 6.2.1.11, 6.3.4.10, 6.3.4.11 | KAAOMA_15430 | -
rxn06864_c0: Biotinyl-5'-AMP:apo-[carboxylase] ligase (AMP-forming) | Biotinyl-5-AMP + Apo-[carboxylase] <-> AMP + H+ + Holo-[carboxylase] | cytosol | 6.3.4.10, 6.3.4.11, 6.3.4.15 | KAAOMA_15430 | -
rxn02312_c0: S-Adenosyl-L-methionine:8-amino-7-oxononanoate aminotransferase | S-Adenosyl-L-methionine + 8-Amino-7-oxononanoate <-> 7-8-Diaminononanoate + S-Adenosyl-4-methylthio-2-oxobutanoate | cytosol | 2.6.1.62 | KAAOMA_06530 | -
rxn02277_c0: 7,8-Diaminononanoate:carbon-dioxide cyclo-ligase | ATP + CO2 + 7-8-Diaminononanoate -> ADP + Phosphate + 3 H+ + Dethiobiotin | cytosol | 6.3.3.3 | KAAOMA_06535 | -